One subsystem of KBase model GCF_000277125.1, a genome-scale metabolic model of Mycobacterium intracellulare ATCC 13950: 36 reactions and 104 genes.
The model file names no subsystems; reactions are grouped by the subsystem or pathway that their identifiers have in BiGG, VMH, KEGG or MetaCyc, so a group may be only a fragment of its pathway.

1. Butyryl-[acyl-carrier protein]:malonyl-CoA C-acyltransferase(decarboxylating, oxoacyl- and enoyl-reducing and thioester-hydrolysing), EC 1.3.1.10
   NADPH + 2 H+ + But-2-enoyl-[acyl-carrier protein] => NADP + Butyryl-ACP  (cytosol)
   Genes: OCU_RS49455 and OCU_RS38835 and OCU_RS42330

2. butyryl-[acyl-carrier protein]:malonyl-[acyl-carrier-protein] C-acyltransferase (decarboxylating), EC 2.3.1.179, 2.3.1.180, 2.3.1.41
   Butyryl-ACP + Malonyl-acyl-carrierprotein- => CO2 + 3-Oxohexanoyl-[acp] + ACP  (cytosol)
   Genes: kasB and kasB and kasA and OCU_RS45825 and OCU_RS46755

3. (3R)-3-Hydroxyhexanoyl-[acyl-carrier-protein]:NADP+ oxidoreductase, EC 1.1.1.100, 2.3.1.85, 2.3.1.86
   NADP + D-3-Hydroxyhexanoyl-[acp] <=> NADPH + 3-Oxohexanoyl-[acp]  (cytosol)
   Genes: OCU_RS39215 and OCU_RS28740 and OCU_RS41415 and OCU_RS32485 and OCU_RS46145 and OCU_RS29035 and OCU_RS26550 and OCU_RS36915 and fabG and OCU_RS48970 and OCU_RS31810 and OCU_RS27995 and OCU_RS25445 and OCU_RS36850 and OCU_RS25440 and OCU_RS37350 and OCU_RS33170 and OCU_RS38885 and OCU_RS31440 and OCU_RS48930 and OCU_RS31520 and OCU_RS48380 and fabG1 and OCU_RS43420 and OCU_RS49590 and OCU_RS34450 and OCU_RS34745 and OCU_RS43395 and OCU_RS44175 and OCU_RS49380 and OCU_RS25455 and OCU_RS41900 and OCU_RS41410

4. [Acyl-carrier-protein] acetyltransferase
   CoA + H+ + hexadecanoyl-acp <=> Palmitoyl-CoA + ACP  (cytosol)
   Genes: OCU_RS34775 and OCU_RS39255 and OCU_RS39250 and OCU_RS39245 and OCU_RS35710

5. Malonyl-CoA:[acyl-carrier-protein] S-malonyltransferase, EC 2.3.1.39, 2.3.1.85, 2.3.1.86
   H+ + Malonyl-CoA + ACP <=> CoA + Malonyl-acyl-carrierprotein-  (cytosol)
   Genes: OCU_RS34775 and OCU_RS39255 and OCU_RS39250 and OCU_RS39245 and OCU_RS35710

6. hexanoyl-[acyl-carrier protein]:malonyl-[acyl-carrier-protein] C-acyltransferase (decarboxylating), EC 2.3.1.179, 2.3.1.180, 2.3.1.41
   H+ + Hexanoyl-ACP + Malonyl-acyl-carrierprotein- => CO2 + 3-oxooctanoyl-acp + ACP  (cytosol)
   Genes: kasB and kasB and kasA and OCU_RS45825 and OCU_RS46755

7. (3R)-3-Hydroxyoctanoyl-[acyl-carrier-protein]:NADP+ oxidoreductase, EC 1.1.1.100, 2.3.1.85, 2.3.1.86
   NADP + (R)-3-Hydroxyoctanoyl-[acyl-carrier protein] <=> NADPH + H+ + 3-oxooctanoyl-acp  (cytosol)
   Genes: OCU_RS39215 and OCU_RS28740 and OCU_RS41415 and OCU_RS32485 and OCU_RS29035 and OCU_RS46145 and OCU_RS26550 and OCU_RS36915 and fabG and OCU_RS48970 and OCU_RS27995 and OCU_RS31810 and OCU_RS25445 and OCU_RS36850 and OCU_RS25440 and OCU_RS31440 and OCU_RS37350 and OCU_RS38885 and OCU_RS48930 and OCU_RS33170 and OCU_RS48380 and OCU_RS31520 and OCU_RS43420 and fabG1 and OCU_RS34745 and OCU_RS34450 and OCU_RS49590 and OCU_RS43395 and OCU_RS49380 and OCU_RS44175 and OCU_RS25455 and OCU_RS41900 and OCU_RS41410

8. acetyl-CoA:[acyl-carrier-protein] S-acetyltransferase, EC 2.3.1.179, 2.3.1.180, 2.3.1.38
   Acetyl-CoA + ACP <=> CoA + Acetyl-ACP  (cytosol)
   Genes: kasB and kasB and kasA and OCU_RS45825 and OCU_RS46755

9. Acyl-[acyl-carrier-protein]:malonyl-[acyl-carrier-protein] C-acyltransferase (decarboxylating), EC 2.3.1.179, 2.3.1.180, 2.3.1.41
   Malonyl-acyl-carrierprotein- + Acetyl-ACP => CO2 + Acetoacetyl-ACP + ACP  (cytosol)
   Genes: kasB and kasB and kasA and OCU_RS45825 and OCU_RS46755

10. (3R)-3-Hydroxybutanoyl-[acyl-carrier protein]:NADP+ oxidoreductase, EC 1.1.1.100, 2.3.1.85, 2.3.1.86
   NADP + (R)-3-Hydroxybutanoyl-[acyl-carrier protein] <=> NADPH + Acetoacetyl-ACP  (cytosol)
   Genes: OCU_RS39215 and OCU_RS28740 and OCU_RS41415 and OCU_RS32485 and OCU_RS46145 and OCU_RS29035 and OCU_RS26550 and OCU_RS36915 and fabG and OCU_RS48970 and OCU_RS31810 and OCU_RS27995 and OCU_RS25445 and OCU_RS36850 and OCU_RS25440 and OCU_RS31440 and OCU_RS33170 and OCU_RS38885 and OCU_RS48930 and OCU_RS37350 and OCU_RS31520 and OCU_RS48380 and fabG1 and OCU_RS43420 and OCU_RS34450 and OCU_RS49590 and OCU_RS34745 and OCU_RS43395 and OCU_RS44175 and OCU_RS49380 and OCU_RS25455 and OCU_RS41900 and OCU_RS41410

11. Decanoyl-[acyl-carrier protein]:malonyl-[acyl-carrier-protein] C-acyltransferase (decarboxylating), EC 2.3.1.179, 2.3.1.180, 2.3.1.41
   Decanoyl-ACP + Malonyl-acyl-carrierprotein- => CO2 + 3-oxododecanoyl-acp + ACP  (cytosol)
   Genes: kasB and kasB and kasA and OCU_RS45825 and OCU_RS46755

12. (3R)-3-Hydroxydodecanoyl-[acyl-carrier-protein]:NADP+ oxidoreductase, EC 1.1.1.100, 2.3.1.85, 2.3.1.86
   NADP + D-3-Hydroxydodecanoyl-[acp] <=> NADPH + 3-oxododecanoyl-acp  (cytosol)
   Genes: OCU_RS39215 and OCU_RS28740 and OCU_RS41415 and OCU_RS32485 and OCU_RS46145 and OCU_RS29035 and OCU_RS26550 and OCU_RS36915 and OCU_RS48970 and fabG and OCU_RS31810 and OCU_RS27995 and OCU_RS25445 and OCU_RS36850 and OCU_RS25440 and OCU_RS31440 and OCU_RS33170 and OCU_RS38885 and OCU_RS48930 and OCU_RS37350 and OCU_RS48380 and OCU_RS31520 and fabG1 and OCU_RS43420 and OCU_RS49590 and OCU_RS34450 and OCU_RS34745 and OCU_RS43395 and OCU_RS44175 and OCU_RS49380 and OCU_RS25455 and OCU_RS41900 and OCU_RS41410

13. dodecanoyl-[acyl-carrier-protein]:malonyl-[acyl-carrier-protein] C-acyltransferase (decarboxylating), EC 2.3.1.179, 2.3.1.180, 2.3.1.41
   Dodecanoyl-ACP + Malonyl-acyl-carrierprotein- => CO2 + 3-oxotetradecanoyl-acp + ACP  (cytosol)
   Genes: kasB and kasB and kasA and OCU_RS45825 and OCU_RS46755

14. (3R)-3-Hydroxytetradecanoyl-[acyl-carrier-protein]:NADP+ oxidoreductase, EC 1.1.1.100, 2.3.1.85, 2.3.1.86
   NADP + HMA <=> NADPH + 3-oxotetradecanoyl-acp  (cytosol)
   Genes: OCU_RS39215 and OCU_RS28740 and OCU_RS41415 and OCU_RS32485 and OCU_RS46145 and OCU_RS29035 and OCU_RS26550 and OCU_RS36915 and fabG and OCU_RS48970 and OCU_RS31810 and OCU_RS27995 and OCU_RS25445 and OCU_RS36850 and OCU_RS25440 and OCU_RS31440 and OCU_RS33170 and OCU_RS38885 and OCU_RS48930 and OCU_RS37350 and OCU_RS31520 and OCU_RS48380 and fabG1 and OCU_RS43420 and OCU_RS34450 and OCU_RS49590 and OCU_RS34745 and OCU_RS43395 and OCU_RS44175 and OCU_RS49380 and OCU_RS25455 and OCU_RS41900 and OCU_RS41410

15. Tetradecanoyl-[acyl-carrier protein]:malonyl-[acyl-carrier-protein] C-acyltransferase (decarboxylating), EC 2.3.1.179, 2.3.1.180, 2.3.1.41
   Myristoyl-ACP + Malonyl-acyl-carrierprotein- => CO2 + 3-oxohexadecanoyl-acp + ACP  (cytosol)
   Genes: kasB and kasB and kasA and OCU_RS45825 and OCU_RS46755

16. (3R)-3-Hydroxypalmitoyl-[acyl-carrier-protein]:NADP+ oxidoreductase, EC 1.1.1.100, 2.3.1.85, 2.3.1.86
   NADP + R-3-hydroxypalmitoyl-acyl-carrierprotein- <=> NADPH + 3-oxohexadecanoyl-acp  (cytosol)
   Genes: OCU_RS39215 and OCU_RS28740 and OCU_RS41415 and OCU_RS32485 and OCU_RS46145 and OCU_RS29035 and OCU_RS26550 and OCU_RS36915 and OCU_RS48970 and fabG and OCU_RS31810 and OCU_RS27995 and OCU_RS25445 and OCU_RS36850 and OCU_RS25440 and OCU_RS31440 and OCU_RS33170 and OCU_RS38885 and OCU_RS48930 and OCU_RS37350 and OCU_RS31520 and OCU_RS48380 and fabG1 and OCU_RS43420 and OCU_RS49590 and OCU_RS34450 and OCU_RS34745 and OCU_RS43395 and OCU_RS44175 and OCU_RS49380 and OCU_RS25455 and OCU_RS41900 and OCU_RS41410

17. Octanoyl-[acyl-carrier protein]:malonyl-[acyl-carrier-protein] C-acyltransferase (decarboxylating), EC 2.3.1.179, 2.3.1.180, 2.3.1.41
   Octanoyl-ACP + Malonyl-acyl-carrierprotein- => CO2 + 3-oxodecanoyl-acp + ACP  (cytosol)
   Genes: kasB and kasB and kasA and OCU_RS45825 and OCU_RS46755

18. (3R)-3-Hydroxydecanoyl-[acyl-carrier-protein]:NADP+ oxidoreductase, EC 1.1.1.100, 2.3.1.85, 2.3.1.86
   NADP + (R)-3-Hydroxydecanoyl-[acyl-carrier protein] <=> NADPH + H+ + 3-oxodecanoyl-acp  (cytosol)
   Genes: OCU_RS39215 and OCU_RS28740 and OCU_RS41415 and OCU_RS32485 and OCU_RS29035 and OCU_RS46145 and OCU_RS26550 and OCU_RS36915 and OCU_RS48970 and fabG and OCU_RS27995 and OCU_RS31810 and OCU_RS25445 and OCU_RS36850 and OCU_RS25440 and OCU_RS37350 and OCU_RS31440 and OCU_RS33170 and OCU_RS48930 and OCU_RS38885 and OCU_RS48380 and OCU_RS31520 and OCU_RS43420 and fabG1 and OCU_RS34745 and OCU_RS34450 and OCU_RS49590 and OCU_RS43395 and OCU_RS49380 and OCU_RS44175 and OCU_RS25455 and OCU_RS41900 and OCU_RS41410

19. biotin-carboxyl-carrier-protein:carbon-dioxide ligase (ADP-forming), EC 6.3.4.14
   ATP + H2CO3 + Holo-[carboxylase] <=> ADP + Phosphate + H+ + Carboxybiotin-carboxyl-carrier protein  (cytosol)
   Genes: OCU_RS44960

20. Dodecanoyl-[acyl-carrier protein]:malonyl-CoA C-acyltransferase(decarboxylating, oxoacyl- and enoyl-reducing), EC 1.3.1.9, 2.3.1.86
   NADH + 2 H+ + (2E)-Dodecenoyl-[acp] => NAD + Dodecanoyl-ACP  (cytosol)
   Genes: inhA

21. Tetradecanoyl-[acyl-carrier protein]:malonyl-CoA C-acyltransferase(decarboxylating, oxoacyl- and enoyl-reducing and thioester-hydrolysing), EC 1.3.1.10, 2.3.1.85
   NADPH + 2 H+ + (2E)-Tetradecenoyl-[acp] => NADP + Myristoyl-ACP  (cytosol)
   Genes: OCU_RS49455 and OCU_RS38835 and OCU_RS42330

22. Decanoyl-[acyl-carrier protein]:malonyl-CoA C-acyltransferase(decarboxylating, oxoacyl- and enoyl-reducing), EC 1.3.1.9, 2.3.1.86
   NADH + 2 H+ + (2E)-Decenoyl-[acp] => NAD + Decanoyl-ACP  (cytosol)
   Genes: inhA

23. Decanoyl-[acyl-carrier protein]:malonyl-CoA C-acyltransferase(decarboxylating, oxoacyl- and enoyl-reducing and thioester-hydrolysing), EC 1.3.1.10, 2.3.1.85
   NADPH + 2 H+ + (2E)-Decenoyl-[acp] => NADP + Decanoyl-ACP  (cytosol)
   Genes: OCU_RS49455 and OCU_RS38835 and OCU_RS42330

24. Butyryl-[acyl-carrier protein]:malonyl-CoA C-acyltransferase(decarboxylating, oxoacyl- and enoyl-reducing), EC 1.3.1.9, 2.3.1.86
   NADH + 2 H+ + But-2-enoyl-[acyl-carrier protein] => NAD + Butyryl-ACP  (cytosol)
   Genes: inhA

25. rxn07579, EC 1.3.1.-, 1.3.1.9
   NADH + H+ + (2E)-Octadecenoyl-[acp] <=> NAD + Stearoyl-[acyl-carrier protein]  (cytosol)
   Genes: inhA

26. fatty-acid--CoA ligase (hexadecenoate), peroxisomal
   ATP + CoA + hexadecenoate => PPi + AMP + Hexadecenoyl-CoA  (cytosol)
   Genes: fadD4 and OCU_RS41915 and fadD8 and OCU_RS33195 and OCU_RS31470 and OCU_RS34475 and fadD3 and OCU_RS33130 and OCU_RS29160 and fadD1 and OCU_RS37625 and mbtM and OCU_RS38440 and fadD1 and car and car and OCU_RS38970 and fadD12 and OCU_RS44225 and OCU_RS35225 and OCU_RS48575 and fadD6 and OCU_RS34325 and OCU_RS38660 and OCU_RS31850 and OCU_RS32155 and OCU_RS31115 and OCU_RS41250 and fadD5 and OCU_RS39915 and OCU_RS44920 and OCU_RS34440 and OCU_RS33435 and fadD11 and OCU_RS33135 and OCU_RS36075 and OCU_RS30090 and fadD4 and OCU_RS32315 and OCU_RS43460 and OCU_RS49395 and OCU_RS39920 and mbtM and fadD2 and OCU_RS27740 and OCU_RS36515 and OCU_RS49405 and OCU_RS33975 and OCU_RS33255 and car and OCU_RS48515 and OCU_RS33125 and OCU_RS33375 and fadD21 and OCU_RS31915 and OCU_RS38845 and OCU_RS49450 and fadD17 and OCU_RS32030 and OCU_RS31835 and OCU_RS31960

27. Hexanoyl-[acyl-carrier protein]:oxoacyl- and enoyl-reducing and thioester-hydrolysing), EC 1.3.1.10, 1.3.1.39, 2.3.1.85
   NADPH + H+ + (2E)-Hexenoyl-[acp] => NADP + Hexanoyl-ACP  (cytosol)
   Genes: OCU_RS49455 and OCU_RS38835 and OCU_RS42330

28. Octanoyl-[acyl-carrier protein]:malonyl-CoA C-acyltransferase(decarboxylating, oxoacyl- and enoyl-reducing), EC 1.3.1.9, 2.3.1.86
   NADH + H+ + (2E)-Octenoyl-[acp] => NAD + Octanoyl-ACP  (cytosol)
   Genes: inhA

29. Palmitate:CoA ligase (AMP-forming), EC 6.2.1.3
   ATP + CoA + Palmitate => PPi + AMP + H+ + Palmitoyl-CoA  (cytosol)
   Genes: fadD4 and OCU_RS41915 and OCU_RS31470 and OCU_RS33195 and fadD8 and OCU_RS34475 and fadD3 and OCU_RS29160 and OCU_RS33130 and fadD1 and OCU_RS37625 and mbtM and OCU_RS38440 and fadD1 and car and car and OCU_RS38970 and fadD12 and OCU_RS44225 and fadD6 and OCU_RS48575 and OCU_RS35225 and OCU_RS34325 and OCU_RS38660 and OCU_RS31850 and OCU_RS32155 and OCU_RS31115 and OCU_RS41250 and fadD5 and OCU_RS39915 and fadD11 and OCU_RS34440 and OCU_RS33435 and OCU_RS44920 and OCU_RS33135 and OCU_RS36075 and OCU_RS30090 and OCU_RS43460 and OCU_RS32315 and fadD4 and OCU_RS49395 and OCU_RS39920 and fadD2 and mbtM and OCU_RS27740 and OCU_RS36515 and OCU_RS49405 and OCU_RS33975 and OCU_RS33255 and car and OCU_RS48515 and OCU_RS33125 and OCU_RS33375 and OCU_RS49450 and OCU_RS38845 and OCU_RS31915 and fadD21 and fadD17 and OCU_RS32030 and OCU_RS31835 and OCU_RS31960

30. Hexadecanoyl-[acyl-carrier protein:malonyl-CoA C-acyltransferase(decarboxylating, oxoacyl- and enoyl-reducing and thioester-hydrolysing), EC 1.3.1.10, 2.3.1.85
   NADPH + H+ + (2E)-Hexadecenoyl-[acp] => NADP + hexadecanoyl-acp  (cytosol)
   Genes: OCU_RS49455 and OCU_RS38835 and OCU_RS42330

31. Acetyl-CoA:carbon-dioxide ligase (ADP-forming), EC 6.4.1.2
   ATP + Acetyl-CoA + H2CO3 <=> ADP + Phosphate + H+ + Malonyl-CoA  (cytosol)
   Genes: OCU_RS44515

32. Dodecanoyl-[acyl-carrier protein]: malonyl-CoA C-acyltransferase(decarboxylating, oxoacyl- and enoyl-reducing and thioester-hydrolysing), EC 1.3.1.10, 1.3.1.39, 2.3.1.85
   NADPH + 2 H+ + (2E)-Dodecenoyl-[acp] => NADP + Dodecanoyl-ACP  (cytosol)
   Genes: OCU_RS49455 and OCU_RS38835 and OCU_RS42330

33. Hexadecanoyl-[acyl-carrier protein]:malonyl-CoA C-acyltransferase(decarboxylating, oxoacyl- and enoyl-reducing), EC 1.3.1.9, 2.3.1.86
   NADH + H+ + (2E)-Hexadecenoyl-[acp] => NAD + hexadecanoyl-acp  (cytosol)
   Genes: inhA

34. Tetradecanoyl-[acyl-carrier protein]:malonyl-CoA C-acyltransferase(decarboxylating, oxoacyl- and enoyl-reducing), EC 1.3.1.9, 2.3.1.86
   NADH + 2 H+ + (2E)-Tetradecenoyl-[acp] => NAD + Myristoyl-ACP  (cytosol)
   Genes: inhA

35. Octanoyl-[acyl-carrier protein]:malonyl-CoA C-acyltransferase(decarboxylating, oxoacyl- and enoyl-reducing and thioester-hydrolysing), EC 1.3.1.10, 1.3.1.39, 2.3.1.85
   NADPH + H+ + (2E)-Octenoyl-[acp] => NADP + Octanoyl-ACP  (cytosol)
   Genes: OCU_RS49455 and OCU_RS38835 and OCU_RS42330

36. Hexanoyl-[acyl-carrier protein]:malonyl-CoA C-acyltransferase(decarboxylating, oxoacyl- and enoyl-reducing), EC 1.3.1.9, 2.3.1.86
   NADH + H+ + (2E)-Hexenoyl-[acp] => NAD + Hexanoyl-ACP  (cytosol)
   Genes: inhA

Genes: OCU_RS49455, OCU_RS38835, OCU_RS42330, kasB, kasA, OCU_RS45825, OCU_RS46755, OCU_RS44960, inhA, OCU_RS34775, OCU_RS39255, OCU_RS39250, OCU_RS39245, OCU_RS35710, OCU_RS39215, OCU_RS28740, OCU_RS41415, OCU_RS32485, OCU_RS46145, OCU_RS29035, OCU_RS26550, OCU_RS36915, OCU_RS48970, fabG, OCU_RS31810, OCU_RS27995, OCU_RS25445, OCU_RS36850, OCU_RS25440, OCU_RS31440, OCU_RS33170, OCU_RS38885, OCU_RS48930, OCU_RS37350, OCU_RS31520, OCU_RS48380, fabG1, OCU_RS43420, OCU_RS49590, OCU_RS34450, OCU_RS34745, OCU_RS43395, OCU_RS44175, OCU_RS49380, OCU_RS25455, OCU_RS41900, OCU_RS41410, fadD4, OCU_RS41915, fadD8, OCU_RS33195, OCU_RS31470, OCU_RS34475, fadD3, OCU_RS33130, OCU_RS29160, fadD1, OCU_RS37625, mbtM, OCU_RS38440, car, OCU_RS38970, fadD12, OCU_RS44225, OCU_RS35225, OCU_RS48575, fadD6, OCU_RS34325, OCU_RS38660, OCU_RS31850, OCU_RS32155, OCU_RS31115, OCU_RS41250, fadD5, OCU_RS39915, OCU_RS44920, OCU_RS34440, OCU_RS33435, fadD11, OCU_RS33135, OCU_RS36075, OCU_RS30090, OCU_RS32315, OCU_RS43460, OCU_RS49395, OCU_RS39920, fadD2, OCU_RS27740, OCU_RS36515, OCU_RS49405, OCU_RS33975, OCU_RS33255, OCU_RS48515, OCU_RS33125, OCU_RS33375, fadD21, OCU_RS31915, OCU_RS38845, OCU_RS49450, fadD17, OCU_RS32030, OCU_RS31835, OCU_RS31960, OCU_RS44515

Subsystem: Fatty acid biosynthesis